A KEGG organism pathway
Organism: Stutzerimonas stutzeri A1501 (Prokaryotes > Bacteria > other Gammaproteobacteria > Stutzerimonas)
Genes are placed on KEGG's reference pathway by orthology. The organism may not use every step.

Reaction sequence 1:
Step 1: L-Valine <=> 3-Methyl-2-oxobutanoic acid. L-Valine + 2-Oxoglutarate <=> 3-Methyl-2-oxobutanoic acid + L-Glutamate (R01214, EC 2.6.1.42). Catalysed by branched-chain amino acid aminotransferase: ilvE (PST_3850).
Step 2: 3-Methyl-2-oxobutanoic acid => 2-Dehydropantoate. 5,10-Methylenetetrahydrofolate + 3-Methyl-2-oxobutanoic acid + H2O <=> Tetrahydrofolate + 2-Dehydropantoate (R01226, EC 2.1.2.11). Catalysed by 3-methyl-2-oxobutanoate hydroxymethyltransferase: panB (PST_3296).
Step 3: 2-Dehydropantoate <=> (R)-Pantoate. (R)-Pantoate + NADP+ <=> 2-Dehydropantoate + NADPH + H+ (R02472, EC 1.1.1.169). Catalysed by 2-dehydropantoate 2-reductase: panE-1 (PST_2025), panE-2 (PST_3155).
Step 4: New starting compound: L-Aspartate => beta-Alanine. L-Aspartate <=> beta-Alanine + CO2 (R00489, EC 4.1.1.11). Catalysed by aspartate 1-decarboxylase: PST_3298.
Step 5: (R)-Pantoate + beta-Alanine => Pantothenate. ATP + (R)-Pantoate + beta-Alanine <=> AMP + Diphosphate + Pantothenate (R02473, EC 6.3.2.1). Catalysed by pantoate--beta-alanine ligase: panC (PST_3297).

Reaction sequence 2:
Step 1: Pantothenate => D-4'-Phosphopantothenate. ATP + Pantothenate <=> ADP + D-4'-Phosphopantothenate (R03018, EC 2.7.1.33). Catalysed by type III pantothenate kinase: PST_0764.
Step 2: D-4'-Phosphopantothenate => (R)-4'-Phosphopantothenoyl-L-cysteine. CTP + D-4'-Phosphopantothenate + L-Cysteine <=> CMP + Diphosphate + (R)-4'-Phosphopantothenoyl-L-cysteine (R04231, EC 6.3.2.5). Catalysed by phosphopantothenoylcysteine decarboxylase / phosphopantothenate---cysteine ligase: coaBC (PST_0472).
Step 3: (R)-4'-Phosphopantothenoyl-L-cysteine => Pantetheine 4'-phosphate. (R)-4'-Phosphopantothenoyl-L-cysteine <=> Pantetheine 4'-phosphate + CO2 (R03269, EC 4.1.1.36). Catalysed by phosphopantothenoylcysteine decarboxylase / phosphopantothenate---cysteine ligase: coaBC.
Step 4: Pantetheine 4'-phosphate <=> Dephospho-CoA. ATP + Pantetheine 4'-phosphate <=> Diphosphate + Dephospho-CoA (R03035, EC 2.7.7.3). Catalysed by pantetheine-phosphate adenylyltransferase: coaD (PST_4002).
Step 5: Dephospho-CoA => CoA. ATP + Dephospho-CoA <=> ADP + CoA (R00130, EC 2.7.1.24). Catalysed by dephospho-CoA kinase: coaE (PST_1058).

Further reactions:
  Pantetheine 4'-phosphate <=> Dephospho-CoA. Dephospho-CoA + H2O <=> Pantetheine 4'-phosphate + AMP (R03036, EC 3.6.1.9). Catalysed by nucleoside triphosphate diphosphatase: PST_2668.
  CoA + Apo-[acyl-carrier protein] => Acyl-carrier protein + Adenosine 3',5'-bisphosphate. CoA + Apo-[acyl-carrier protein] <=> Adenosine 3',5'-bisphosphate + Acyl-carrier protein (R01625, EC 2.7.8.7). Catalysed by enterobactin synthetase component D / holo-[acyl-carrier protein] synthase: PST_2504.
  Acyl-carrier protein => Pantetheine 4'-phosphate + Apo-[acyl-carrier protein]. Acyl-carrier protein + H2O <=> Pantetheine 4'-phosphate + Apo-[acyl-carrier protein] (R01623, EC 3.1.4.14). Catalysed by acyl carrier protein phosphodiesterase: PST_1140.
  Pyruvate => (S)-2-Acetolactate. (S)-2-Acetolactate + CO2 <=> 2 Pyruvate (R00226, EC 2.2.1.6). Catalysed by acetolactate synthase I/II/III large subunit: ilvI (PST_3258); acetolactate synthase I/III small subunit: ilvH (PST_3257).
  (S)-2-Acetolactate => (R)-2,3-Dihydroxy-3-methylbutanoate. (R)-2,3-Dihydroxy-3-methylbutanoate + NADP+ <=> (S)-2-Acetolactate + NADPH + H+ (R04439, EC 1.1.1.86). Catalysed by ketol-acid reductoisomerase: ilvC (PST_3256).
  (R)-2,3-Dihydroxy-3-methylbutanoate => 3-Methyl-2-oxobutanoic acid. (R)-2,3-Dihydroxy-3-methylbutanoate <=> 3-Methyl-2-oxobutanoic acid + H2O (R04441, EC 4.2.1.9). Catalysed by dihydroxy-acid dehydratase: ilvD (PST_4012).
  Pantetheine => Pantetheine 4'-phosphate. ATP + Pantetheine <=> ADP + Pantetheine 4'-phosphate (R02971, EC 2.7.1.33). Catalysed by type III pantothenate kinase: PST_0764.
  N-((R)-Pantothenoyl)-L-cysteine => (R)-4'-Phosphopantothenoyl-L-cysteine. ATP + N-((R)-Pantothenoyl)-L-cysteine <=> ADP + (R)-4'-Phosphopantothenoyl-L-cysteine (R04391, EC 2.7.1.33). Catalysed by type III pantothenate kinase: PST_0764.

Other genes on the map:
  /: holo-[acyl-carrier protein] synthase [EC:6.3.2.14 2.7.8.7]

This pathway is Pantothenate and CoA biosynthesis - Stutzerimonas stutzeri A1501.
KEGG pathway psa00770
Class: Metabolism > Metabolism of cofactors and vitamins

Modules complete in this genome:
  Valine/isoleucine biosynthesis, pyruvate => valine / 2-oxobutanoate => isoleucine (M00019)
  Pantothenate biosynthesis, valine/L-aspartate => pantothenate (M00119)
  Coenzyme A biosynthesis, pantothenate => CoA (M00120)
